1307428.4 (emmamglass/PATHGENN): Valine, leucine and isoleucine degradation
Organism: Fusobacterium nucleatum subsp. nucleatum ChDC F316
6 reactions and 4 genes.
The model file names no subsystems; reactions are grouped by the subsystem or pathway that their identifiers have in BiGG, VMH, KEGG or MetaCyc, so a group may be only a fragment of its pathway.
The model names genes by KEGG entries, such as fhw:RN87_05310. These are probably homologs, not this organism's own genes.

reaction | equation | compartment | EC | gene rule | PMID
rxn32720_c: (S)-Methylmalonate semialdehyde:NAD+ oxidoreductase | 3-Oxo-2-methylpropanoate + H2O + NAD ⇌ Methylmalonate + NADH + 2 H+ | cytosol | 1.2.1.3 | fhw:RN87_05310 | -
rxn27956_c: Isovaleryl-Coa Dehydrogenase | Isovaleryl-CoA + FAD ⇌ Dimethylacryloyl-CoA + FADH2 | cytosol | 1.3.8.4, 1.3.99.10, 1.3.99.3 | psyt:DSAG12_01122 | -
rxn35554_c: 3-methyl-2-oxobutanoate dehydrogenase, 4-Methyl-2-oxopentanoate transforming | TPP + 4MOP + H+ ⇌ 3-Methyl-1-hydroxybutyl-TPP + CO2 | cytosol | 1.2.4.4 | vbl:L21SP4_02476 or sta:STHERM_c19760 | -
rxn35553_c: 3-methyl-2-oxobutanoate dehydrogenase, 3-Methyl-2-oxopentanoate transforming | 3MOP + TPP + H+ ⇌ 2-Methyl-1-hydroxybutyl-TPP + CO2 | cytosol | 1.2.4.4 | vbl:L21SP4_02476 or sta:STHERM_c19760 | -
rxn35551_c: 3-methyl-2-oxobutanoate dehydrogenase, 2-Methyl-1-hydroxypropyl-ThPP transforming | 2-Methyl-1-hydroxypropyl-TPP + Lipoamide ⇌ TPP + S-(2-Methylpropionyl)-dihydrolipoamide | cytosol | 1.2.4.4 | vbl:L21SP4_02476 or sta:STHERM_c19760 | -
rxn35549_c: 3-methyl-2-oxobutanoate dehydrogenase | TPP + H+ + 3-Methyl-2-oxobutanoate ⇌ CO2 + 2-Methyl-1-hydroxypropyl-TPP | cytosol | 1.2.4.4 | vbl:L21SP4_02476 or sta:STHERM_c19760 | -

Genes: fhw:RN87_05310, vbl:L21SP4_02476, sta:STHERM_c19760, psyt:DSAG12_01122